Organism: Homo sapiens
Category: Metabolic

Summary:
A triglyceride (TG, triacylglycerol, TAG, or triacylglyceride) is an ester derived from glycerol and three fatty acids. Triglycerides are the main constituents of body fat in humans and other animals, as well as vegetable fat. They are also present in the blood to enable the bidirectional transference of adipose fat and blood glucose from the liver, and are a major component of human skin oils. (Wikipedia) De novo biosynthesis of triglycerides is also known as the phosphatidic acid pathway, and it is mainly associated with the liver and adipose tissue. All membrane-localized enzymes are coloured dark green in the image. First, dihydroxyacetone phosphate (or glycerone phosphate) from glycolysis is used by the cytosolic enzyme glycerol-3-phosphate dehydrogenase [NAD(+)] to synthesize sn-glycerol 3-phosphate. Second, the mitochondrial outer membrane enzyme glycerol-3-phosphate acyltransferase esterifies an acyl-group to the sn-1 position of sn-glycerol 3-phosphate to form 1-acyl-sn-glycerol 3-phosphate (lysophosphatidic acid or LPA). The next three steps are localized to the endoplasmic reticulum membrane. The enzyme 1-acyl-sn-glycerol-3-phosphate acyltransferase converts LPA into phosphatidic acid (1,2-diacyl-sn-glycerol 3-phosphate) by esterifying an acyl-group to the sn-2 position of the glycerol backbone. Next, magnesium-dependent phosphatidate phosphatase catalyzes the conversion of phosphatidic acid into diacylglycerol. Last, the enzyme diacylglycerol O-acyltransferase synthesizes triacylglycerol from diacylglycerol and a fatty acyl-CoA.

Reactions:
1. NADH + Dihydroxyacetone phosphate + Hydrogen Ion => NAD + Glycerol 3-phosphate; catalysed by Glycerol-3-phosphate dehydrogenase [NAD(+)], cytoplasmic (GPD1)
2. Docosanoyl-CoA + Glycerol 3-phosphate => Coenzyme A + LPA(22:0/0:0); catalysed by Glycerol-3-phosphate acyltransferase 1, mitochondrial (GPAM)
3. Isododecanoyl-CoA + LPA(22:0/0:0) => Coenzyme A + PA(22:0/i-12:0); catalysed by 1-acyl-sn-glycerol-3-phosphate acyltransferase alpha (AGPAT1)
4. Water + PA(22:0/i-12:0) => DG(22:0/i-12:0/0:0) + Phosphate; catalysed by Phosphatidate phosphatase LPIN1 (LPIN1)
5. DG(22:0/i-12:0/0:0) + Anteisotridecanoyl-CoA => Coenzyme A + TG(22:0/i-12:0/a-13:0); catalysed by Diacylglycerol O-acyltransferase 1 (DGAT1)

Linked pathways:
Glycolysis via Dihydroxyacetone phosphate

Proteins:
Glycerol-3-phosphate acyltransferase 1, mitochondrial (GPAM, Q9HCL2); Glycerol-3-phosphate dehydrogenase [NAD(+)], cytoplasmic (GPD1, P21695); 1-acyl-sn-glycerol-3-phosphate acyltransferase alpha (AGPAT1, Q99943); Diacylglycerol O-acyltransferase 1 (DGAT1, O75907); Phosphatidate phosphatase LPIN1 (LPIN1, Q14693)

Metabolites:
Anteisotridecanoyl-CoA; Coenzyme A; DG(22:0/i-12:0/0:0); Dihydroxyacetone phosphate; Docosanoyl-CoA; Glycerol 3-phosphate; Hydrogen Ion; Isododecanoyl-CoA; LPA(22:0/0:0); NAD; NADH; PA(22:0/i-12:0); Phosphate; TG(22:0/i-12:0/a-13:0); Water

References:
PMID 18238778, PMID 21873652, PMID 16214399, PMID 8944226, PMID 24549054, PMID 7772607, PMID 14702039, PMID 17974005

Pathway: De Novo Triacylglycerol Biosynthesis TG(22:0/i-12:0/a-13:0) (SMP0036491, PW037393)